Sphingolipid metabolism in Gardnerella vaginalis
Subsystem of 2702.514 (emmamglass/ProbioticsAndWomensHealth), a genome-scale metabolic model of Gardnerella vaginalis. It holds 3 reactions and 7 genes.
The model file names no subsystems; reactions are grouped by the subsystem or pathway that their identifiers have in BiGG, VMH, KEGG or MetaCyc, so a group may be only a fragment of its pathway.
Gene identifiers with a prefix, such as gvh:HMPREF9231_1385, appear to be sequence matches in KEGG and can belong to other species.

1. R06099 (rxn15402_c), EC 3.2.1.23
   LacCer + H2O ⇌ alpha-D-Galactose + Glucocerebroside  (cytosol)
   Genes: gvh:HMPREF9231_1385 or tit:Thit_0052 or lrs:PX52LOC_03356 or alus:STSP2_02529

2. Sulfatide sulfohydrolase (rxn06798_c), EC 3.1.6.1, 3.1.6.8
   Sulfatide + H2O ⇌ Sulfate + H+ + Cerebroside  (cytosol)
   Genes: vir:X953_15095

3. Acylneuraminyl hydrolase (rxn15443_c), EC 3.2.1.18
   Cerebroside + 5-acetamido-3,5-dideoxy-D-glycero-beta-D-galacto-non-2-ulopyranosonate ⇌ GM4 + H2O  (cytosol)
   Genes: erm:EYR00_12930 or gvh:HMPREF9231_0063